One carbon pool by folate - Mycobacterium tuberculosis CDC1551
KEGG pathway mtc00670
Organism: Mycobacterium tuberculosis CDC1551 (Prokaryotes > Bacteria > Actinomycetota > Mycobacterium)
Genes are placed on KEGG's reference pathway by orthology. The organism may not use every step.
Class: Metabolism > Metabolism of cofactors and vitamins

Methionine degradation (module M00035, partly present)
(1) L-Methionine => S-Adenosyl-L-methionine. Orthophosphate + Diphosphate + S-Adenosyl-L-methionine <=> ATP + L-Methionine + H2O (R00177, EC 2.5.1.6). Catalysed by S-adenosylmethionine synthetase: metK (MT1437).
(2) S-Adenosyl-L-methionine => S-Adenosyl-L-homocysteine. Reaction R04858. No gene is listed for this step.
(3) S-Adenosyl-L-homocysteine => L-Homocysteine. S-Adenosyl-L-homocysteine + H2O <=> Adenosine + L-Homocysteine (R00192, EC 3.13.2.1). Catalysed by adenosylhomocysteinase: ahcY (MT3346).
(4) L-Serine + L-Homocysteine => L-Cystathionine. L-Serine + L-Homocysteine <=> L-Cystathionine + H2O (R01290, EC 4.2.1.22). Catalysed by cystathionine beta-synthase: MT1108.

C1-unit interconversion, prokaryotes (module M00140, partly present)
(1) Tetrahydrofolate <=> 5,10-Methylenetetrahydrofolate. 5,10-Methylenetetrahydrofolate + Glycine + H2O <=> Tetrahydrofolate + L-Serine (R00945, EC 2.1.2.1). Catalysed by glycine hydroxymethyltransferase: glyA-1 (MT0076), glyA-2 (MT1125).
(2) 5,10-Methylenetetrahydrofolate <=> 5,10-Methenyltetrahydrofolate. 5,10-Methylenetetrahydrofolate + NADP+ <=> 5,10-Methenyltetrahydrofolate + NADPH (R01220, EC 1.5.1.5). Catalysed by methylenetetrahydrofolate dehydrogenase (NADP+) / methenyltetrahydrofolate cyclohydrolase: folD (MT3464).
(3) 5,10-Methenyltetrahydrofolate <=> 10-Formyltetrahydrofolate. 5,10-Methenyltetrahydrofolate + H2O <=> 10-Formyltetrahydrofolate + H+ (R01655, EC 3.5.4.9). Catalysed by methylenetetrahydrofolate dehydrogenase (NADP+) / methenyltetrahydrofolate cyclohydrolase: folD.
(4) 10-Formyltetrahydrofolate <=> Tetrahydrofolate. Reaction R00943. No gene is listed for this step.

Further reactions
- 5-Methyltetrahydrofolate <=> Tetrahydrofolate. 5-Methyltetrahydrofolate + L-Homocysteine <=> Tetrahydrofolate + L-Methionine (R00946, EC 2.1.1.13). Catalysed by 5-methyltetrahydrofolate--homocysteine methyltransferase: metH (MT2183).
- Tetrahydrofolate <=> 5,10-Methylenetetrahydrofolate. [Protein]-S8-aminomethyldihydrolipoyllysine + Tetrahydrofolate <=> Dihydrolipoylprotein + 5,10-Methylenetetrahydrofolate + Ammonia (R04125, EC 2.1.2.10). Catalysed by glycine cleavage system T protein (aminomethyltransferase): gcvT (MT2267).
- 5,10-Methylenetetrahydrofolate <=> Dihydrofolate. dUMP + 5,10-Methylenetetrahydrofolate <=> Dihydrofolate + dTMP (R02101, EC 2.1.1.45). Catalysed by thymidylate synthase: thyA (MT2834).
- Dihydrofolate <=> Tetrahydrofolate. Tetrahydrofolate + NAD+ <=> Dihydrofolate + NADH + H+ (R00936, EC 1.5.1.3). Catalysed by dihydrofolate reductase: folA (MT2833).
- Dihydrofolate <=> Tetrahydrofolate. Tetrahydrofolate + NADP+ <=> Dihydrofolate + NADPH + H+ (R00939, EC 1.5.1.3). Catalysed by dihydrofolate reductase: folA.
- 5,10-Methylenetetrahydrofolate <=> Tetrahydrofolate. 5,10-Methylenetetrahydrofolate + dUMP + NADPH + H+ <=> Tetrahydrofolate + dTMP + NADP+ (R06613, EC 2.1.1.148). Catalysed by thymidylate synthase (FAD): thyX (MT2824).
- 5,10-Methenyltetrahydrofolate => Folinic acid. Folinic acid <=> 5,10-Methenyltetrahydrofolate + H2O (R02300, EC 2.1.2.10). Catalysed by glycine cleavage system T protein (aminomethyltransferase): gcvT.
- Folinic acid => 5,10-Methenyltetrahydrofolate. ATP + Folinic acid + H+ <=> ADP + Orthophosphate + 5,10-Methenyltetrahydrofolate (R02301, EC 6.3.3.2). Catalysed by 5-formyltetrahydrofolate cyclo-ligase: MT1021.
- 5,10-Methenyltetrahydrofolate => Tetrahydrofolate. 5'-Phosphoribosylglycinamide + 5,10-Methenyltetrahydrofolate + H2O <=> 5'-Phosphoribosyl-N-formylglycinamide + Tetrahydrofolate (R04326, EC 2.1.2.2). Catalysed by phosphoribosylglycinamide formyltransferase 1: purN (MT0983).
- 10-Formyltetrahydrofolate => Tetrahydrofolate. 10-Formyltetrahydrofolate + H2O <=> Formate + Tetrahydrofolate (R00944, EC 3.5.1.10). Catalysed by formyltetrahydrofolate deformylase: purU (MT3041).
- 10-Formyltetrahydrofolate <=> Tetrahydrofolate. 10-Formyltetrahydrofolate + 5'-Phosphoribosylglycinamide <=> Tetrahydrofolate + 5'-Phosphoribosyl-N-formylglycinamide (R04325, EC 2.1.2.2). Catalysed by phosphoribosylglycinamide formyltransferase 1: purN.
- 10-Formyltetrahydrofolate <=> Tetrahydrofolate. 10-Formyltetrahydrofolate + 1-(5'-Phosphoribosyl)-5-amino-4-imidazolecarboxamide <=> Tetrahydrofolate + 1-(5'-Phosphoribosyl)-5-formamido-4-imidazolecarboxamide (R04560, EC 2.1.2.3). Catalysed by phosphoribosylaminoimidazolecarboxamide formyltransferase / IMP cyclohydrolase: purH (MT0984).
- L-Homocysteine => L-Methionine. S-Methyl-L-methionine + L-Homocysteine <=> 2 L-Methionine (R11063, EC 2.1.1.10). Catalysed by homocysteine S-methyltransferase: mmuM (MT2533).
- Folate => Tetrahydrofolate. Tetrahydrofolate + 2 NAD+ <=> Folate + 2 NADH + 2 H+ (R00937, EC 1.5.1.3). Catalysed by dihydrofolate reductase: folA.
- Folate => Tetrahydrofolate. Tetrahydrofolate + 2 NADP+ <=> Folate + 2 NADPH + 2 H+ (R00940, EC 1.5.1.3). Catalysed by dihydrofolate reductase: folA.
- Folate <=> Dihydrofolate. Dihydrofolate + NAD+ <=> Folate + NADH + H+ (R02235, EC 1.5.1.3). Catalysed by dihydrofolate reductase: folA.
- Folate <=> Dihydrofolate. Dihydrofolate + NADP+ <=> Folate + NADPH + H+ (R02236, EC 1.5.1.3). Catalysed by dihydrofolate reductase: folA.

Other genes on the map
- gcvP (MT1880): glycine cleavage system P protein [K00281; EC 1.4.4.2]
- lpdA-1 (MT0478): alpha keto acid dehydrogenase complex, E3 component, lipoamide dehydrogenase [K00382; EC 1.8.1.4]
- gcvH (MT1874): glycine cleavage system H protein [K02437]

Modules complete in this genome
- Glycine cleavage system (M00621)
